MAG4 (Sahak212/metabolic_models): glycine betaine degradation I
Organism: an organism or community that the file does not name
3 reactions and 2 genes.

1. Trimethylaminoacetate:L-homosysteine S-methyltransferase, EC 2.1.1.5
   Homocysteine + BET => L-Methionine + Dimethylglycine  (cytosol)
   Genes: contig_2_854130_854957

2. 5,10-Methylenetetrahydrofolate:glycine hydroxymethyltransferase, EC 2.1.2.1
   H2O + Glycine + 5-10-Methylenetetrahydrofolate <=> L-Serine + Tetrahydrofolate  (cytosol)
   Genes: contig_4_1460791_1459565

3. 5,10-methylenetetrahydromethanopterin:glycine hydroxymethyltransferase, EC 2.1.2.1
   L-Serine + H4MPT => H2O + Glycine + 5,10-Methylenetetrahydromethanopterin  (cytosol)
   Genes: contig_4_1460791_1459565 Closed in the default model.

Genes: contig_4_1460791_1459565, contig_2_854130_854957